Cardiolipin Biosynthesis CL(11:0/13:0/i-15:0/25:0) (SMP0183824)

Organism: Homo sapiens
Category: Metabolite Pathway / Metabolic

Summary:
Cardiolipin (CL) is an important component of the inner mitochondrial membrane where it constitutes about 20% of the total lipid composition. It is essential for the optimal function of numerous enzymes that are involved in mitochondrial energy metabolism (Wikipedia). Cardiolipin biosynthesis occurs mainly in the mitochondria, but there also exists an alternative synthesis route for CDP-diacylglycerol that takes place in the endoplasmic reticulum. This second route may supplement this pathway. All membrane-localized enzymes are coloured dark green in the image. First, dihydroxyacetone phosphate (or glycerone phosphate) from glycolysis is used by the cytosolic enzyme glycerol-3-phosphate dehydrogenase [NAD(+)] to synthesize sn-glycerol 3-phosphate. Second, the mitochondrial outer membrane enzyme glycerol-3-phosphate acyltransferase esterifies an acyl-group to the sn-1 position of sn-glycerol 3-phosphate to form 1-acyl-sn-glycerol 3-phosphate (lysophosphatidic acid or LPA). Third, the enzyme 1-acyl-sn-glycerol-3-phosphate acyltransferase converts LPA into phosphatidic acid (PA or 1,2-diacyl-sn-glycerol 3-phosphate) by esterifying an acyl-group to the sn-2 position of the glycerol backbone. PA is then transferred to the inner mitochondrial membrane to continue cardiolipin synthesis. Fourth, magnesium-dependent phosphatidate cytidylyltransferase catalyzes the conversion of PA into CDP-diacylglycerol. Fifth, CDP-diacylglycerol--glycerol-3-phosphate 3-phosphatidyltransferase synthesizes phosphatidylglycerophosphate (PGP). Sixth, phosphatidylglycerophosphatase and protein-tyrosine phosphatase dephosphorylates PGP to form phosphatidylglycerol (PG). Last, cardiolipin synthase catalyzes the synthesis of cardiolipin by transferring a phosphatidyl group from a second CDP-diacylglycerol to PG. It requires a divalent metal cation cofactor.

Reactions among these elements:
1. Dihydroxyacetone phosphate + NADH => Glycerol 3-phosphate + NAD; catalyst: Glycerol-3-phosphate dehydrogenase [NAD(+)], cytoplasmic (GPD1)

Proteins:
Glycerol-3-phosphate dehydrogenase [NAD(+)], cytoplasmic (GPD1, P21695); 1-Acyl-sn-glycerol-3-phosphate acyltransferase epsilon (AGPAT5, Q9NUQ2); Phosphatidate cytidylyltransferase 2 (CDS2, O95674); CDP-diacylglycerol--glycerol-3-phosphate 3-phosphatidyltransferase, mitochondrial (PGS1, Q32NB8); Phosphatidylglycerophosphatase and protein-tyrosine phosphatase 1 (PTPMT1, Q8WUK0); Cardiolipin synthase (CRLS1, Q9UJA2); Glycerol-3-phosphate acyltransferase

Genes in the diagram:
GPAM

Metabolites:
Coenzyme A; Cytidine monophosphate; Cytidine triphosphate; Dihydroxyacetone phosphate; Glycerol 3-phosphate; Hydrogen Ion; NAD; NADH; PG(16:0/16:0); Phosphate; Pyrophosphate; Tridecanoyl-CoA; Undecanoyl-CoA; Water

References:
PMID 16678169, PMID 21173190, PMID 22409430, PMID 18238778, PMID 16460752, PMID 24549054, PMID 7772607, PMID 14702039, PMID 17974005